Redox Metabolism in Corynebacterium durum F0235
Subsystem of EMBL GEMs Corynebacterium durum F0235, a genome-scale metabolic model of Corynebacterium durum F0235. It holds 7 reactions and 4 genes.
The model file names no subsystems; reactions are grouped by the subsystem or pathway that their identifiers have in BiGG, VMH, KEGG or MetaCyc, so a group may be only a fragment of its pathway.

reaction | equation | compartment | EC | gene rule | PMID
Aldehyde dehydrogenase  formaldehyde  NAD | Formaldehyde + H2O + NAD+ -> Formate + 2 H+ + NADH | cytosol | 1.2.1.46 | WP_006061773.1 | -
FORMCOAL | ATP + CoA + Formate -> AMP + Formyl-CoA + Diphosphate | cytosol | - | - | -
Formyl coa hydrolase | Formyl-CoA + H2O -> CoA + Formate + H+ | cytosol | 3.1.2.10 | WP_006063539.1 | -
BMNMSHS | Mycothiol (reduced) + Bimane -> 2 H+ + Bimane conjugated mycothiol (mtb) | cytosol | - | - | -
Cys-1D-myo-inositol 2-deoxy-D-glucopyranoside synthase | ATP + L-Cysteine + 1D-myo-inositol 2-deoxy-D-glucopyranoside -> AMP + 2 H+ + Diphosphate + Cys-1D-myo-inositol 2-deoxy-D-glucopyranoside | cytosol | - | WP_040359894.1 | -
MYCTR | NADP+ + 2 Mycothiol (reduced) <-> H+ + NADPH + Mycothiol (oxidized - dimer) | cytosol | - | WP_006063698.1 | -
MYCTR2 | Oxidized glutathione + 2 Mycothiol (reduced) <-> 2 Reduced glutathione + Mycothiol (oxidized - dimer) | cytosol | - | WP_006063698.1 | -